One subsystem of Shewanella_pealeana_ATCC_700345_SEED_model (yw595/SEED), a genome-scale metabolic model of Shewanella pealeana ATCC 700345: 3 reactions and 103 genes.

reaction | equation | compartment | EC | gene rule | PMID
Protein biosynthesis | => Protein biosynthesis | cytosol | - | peg.666 and peg.2320 and peg.161 and peg.162 and peg.2129 and peg.2130 and peg.3311 and peg.3312 and peg.3260 and peg.1740 and peg.224 and peg.2722 and peg.2491 and peg.838 and peg.1936 and peg.1937 and peg.1939 and peg.3093 and peg.3094 and peg.3095 and peg.869 and peg.2475 and peg.2035 and peg.29 and peg.3698 and peg.2156 and peg.1909 and peg.2470 and peg.946 and peg.1646 and peg.165 and peg.166 and peg.167 and peg.168 and peg.169 and peg.170 and peg.171 and peg.172 and peg.173 and peg.174 and peg.175 and peg.176 and peg.177 and peg.178 and peg.179 and peg.180 and peg.181 and peg.182 and peg.183 and peg.184 and peg.185 and peg.187 and peg.188 and peg.189 and peg.190 and peg.192 and peg.6 and peg.7 and peg.1128 and peg.1045 and peg.156 and peg.157 and peg.158 and peg.1261 and peg.786 and peg.3102 and peg.3103 and peg.2642 and peg.943 and peg.3263 and peg.917 and peg.914 and peg.748 and peg.749 | -
DNA replication | => DNA replication | cytosol | - | (peg.1713 and peg.3069 and peg.3071 and peg.3262 and peg.2724 and peg.1329 and peg.423 and peg.1454 and peg.1456 and peg.1654 and peg.1304 and peg.1770 and peg.836 and peg.503 and peg.1689 and peg.1418) or (peg.2476 and peg.3069 and peg.3071 and peg.3262 and peg.2724 and peg.1329 and peg.423 and peg.1454 and peg.1456 and peg.1654 and peg.1304 and peg.1770 and peg.836 and peg.503 and peg.1689 and peg.1418) | -
RNA transcription | => RNA transcription | cytosol | - | (peg.835 and peg.159 and peg.160 and peg.2190 and peg.916 and peg.903 and peg.2646 and peg.847 and peg.3754 and peg.191 and peg.3415) or (peg.1979 and peg.159 and peg.160 and peg.2190 and peg.916 and peg.903 and peg.2646 and peg.847 and peg.3754 and peg.191 and peg.3415) | -

Subsystem: Macromolecule biosynthesis